# Metabolic pathways - Rhodococcus rhodochrous (part 4 of 10)
KEGG pathway rrt01100
Organism: Rhodococcus rhodochrous (Prokaryotes > Bacteria > Actinomycetota > Rhodococcus)
Genes are placed on KEGG's reference pathway by orthology. The organism may not use every step.

## Coenzyme A biosynthesis, pantothenate => CoA (module M00120, complete in this genome)
3) (R)-4'-Phosphopantothenoyl-L-cysteine <=> Pantetheine 4'-phosphate. (R)-4'-Phosphopantothenoyl-L-cysteine <=> Pantetheine 4'-phosphate + CO2 (R03269, EC 4.1.1.36). Catalysed by phosphopantothenoylcysteine decarboxylase / phosphopantothenate---cysteine ligase: coaBC.
4) Pantetheine 4'-phosphate <=> Dephospho-CoA. ATP + Pantetheine 4'-phosphate <=> Diphosphate + Dephospho-CoA (R03035, EC 2.7.7.3). Catalysed by pantetheine-phosphate adenylyltransferase: coaD (4535765_01888).
5) Dephospho-CoA <=> CoA. ATP + Dephospho-CoA <=> ADP + CoA (R00130, EC 2.7.1.24). Catalysed by dephospho-CoA kinase: coaE (4535765_02811).

## Biotin biosynthesis, pimeloyl-ACP/CoA => biotin (module M00123, complete in this genome)
1) Pimeloyl-[acyl-carrier protein] <=> 8-Amino-7-oxononanoate. Pimeloyl-[acyl-carrier protein] + L-Alanine <=> 8-Amino-7-oxononanoate + Acyl-carrier protein + CO2 (R10124, EC 2.3.1.47). Catalysed by 8-amino-7-oxononanoate synthase: bioF (4535765_02933).
2) New starting compound: Pimeloyl-CoA <=> 8-Amino-7-oxononanoate. Pimeloyl-CoA + L-Alanine <=> 8-Amino-7-oxononanoate + CoA + CO2 (R03210, EC 2.3.1.47). Catalysed by 8-amino-7-oxononanoate synthase: bioF.
3) 8-Amino-7-oxononanoate <=> 7,8-Diaminononanoate. S-Adenosyl-L-methionine + 8-Amino-7-oxononanoate <=> S-Adenosyl-4-methylthio-2-oxobutanoate + 7,8-Diaminononanoate (R03231, EC 2.6.1.62). Catalysed by adenosylmethionine---8-amino-7-oxononanoate aminotransferase: bioA (4535765_02934).
4) 7,8-Diaminononanoate <=> Dethiobiotin. ATP + 7,8-Diaminononanoate + CO2 <=> ADP + Orthophosphate + Dethiobiotin (R03182, EC 6.3.3.3). Catalysed by dethiobiotin synthetase: bioD (4535765_02932).
5) Dethiobiotin <=> Biotin. Dethiobiotin + Sulfur donor + 2 S-Adenosyl-L-methionine + 2 e- + 2 H+ <=> Biotin + 2 L-Methionine + 2 5'-Deoxyadenosine (R01078, EC 2.8.1.6). Catalysed by biotin synthase: bioB (4535765_02923).

## Assimilatory sulfate reduction, sulfate => H2S (module M00176, complete in this genome)
1) Sulfate <=> Adenylyl sulfate. ATP + Sulfate <=> Diphosphate + Adenylyl sulfate (R00529, EC 2.7.7.4). Catalysed by bifunctional enzyme CysN/CysC: cysNC_1 (4535765_01671); sulfate adenylyltransferase subunit 1: cysNC_2 (4535765_03116); sulfate adenylyltransferase subunit 2: cysD_1 (4535765_01670), cysD_2 (4535765_03115).
2) Adenylyl sulfate <=> 3'-Phosphoadenylyl sulfate. ATP + Adenylyl sulfate <=> ADP + 3'-Phosphoadenylyl sulfate (R00509, EC 2.7.1.25). Catalysed by bifunctional enzyme CysN/CysC: cysNC_1.
3) 3'-Phosphoadenylyl sulfate <=> Sulfite. Thioredoxin + 3'-Phosphoadenylyl sulfate <=> Thioredoxin disulfide + Sulfite + Adenosine 3',5'-bisphosphate (R02021, EC 1.8.4.8). Catalysed by phosphoadenosine phosphosulfate reductase: cysH (4535765_03114).
4) Sulfite <=> Hydrogen sulfide. Hydrogen sulfide + 3 NADP+ + 3 H2O <=> Sulfite + 3 NADPH + 3 H+ (R00858, EC 1.8.1.2). Catalysed by sulfite reductase (NADPH) flavoprotein alpha-component: cysJ (4535765_01614), narB_2 (4535765_04906). Alternatively: Hydrogen sulfide + 6 Oxidized ferredoxin + 3 H2O <=> Sulfite + 6 Reduced ferredoxin + 6 H+ (R00859, EC 1.8.7.1). Catalysed by sulfite reductase (ferredoxin): sir (4535765_03113).

## Fatty acid biosynthesis, initiation (module M00082, complete in this genome)
1) Acetyl-CoA <=> Malonyl-CoA. Reaction R00742 (4535765_03319, accA1_2, accD5_3), as in step 1 of module M00885.
2) Malonyl-CoA <=> Malonyl-[acyl-carrier protein]. Reaction R01626 (fabD, fabF_1), as in step 2 of module M00885.
3) From the substrate of step 1: Acetyl-CoA <=> Acetyl-[acyl-carrier protein]. Acetyl-CoA + Acyl-carrier protein <=> CoA + Acetyl-[acyl-carrier protein] (R01624, EC 2.3.1.-). Catalysed by fatty acid synthase, bacteria type: fabF_1.
4) Acetyl-[acyl-carrier protein] + Malonyl-[acyl-carrier protein] <=> Acetoacetyl-[acp]. Reaction R04355 (fabF_1), as in step 1 of module M00083.
* Alternative to steps 3-4: Acetyl-CoA + Malonyl-[acyl-carrier protein] <=> Acetoacetyl-[acp]. Acetyl-CoA + Malonyl-[acyl-carrier protein] <=> Acetoacetyl-[acp] + CoA + CO2 (R10707, EC 2.3.1.180). Catalysed by 3-oxoacyl-[acyl-carrier-protein] synthase III: fabH_1 (4535765_01439).

## Galactofuranan biosynthesis, decaprenyl phosphate + UDP-GlcNAc (+ dTDP-Rha/UDP-Galf) => GL-5 (module M00888, complete in this genome)
1) Decaprenol phosphate + UDP-N-acetyl-D-glucosamine <=> GlcNAc-pyrophosphoryldecaprenol. UDP-N-acetyl-D-glucosamine + Decaprenol phosphate <=> UMP + GlcNAc-pyrophosphoryldecaprenol (R12075, EC 2.7.8.35). Catalysed by UDP-GlcNAc:undecaprenyl-phosphate/decaprenyl-phosphate GlcNAc-1-phosphate transferase: wecA (4535765_01689).
2) GlcNAc-pyrophosphoryldecaprenol + dTDP-L-rhamnose <=> Rhamnosyl-N-acetyl-glucosaminyl-decaprenyl diphosphate. dTDP-L-rhamnose + GlcNAc-pyrophosphoryldecaprenol <=> dTDP + Rhamnosyl-N-acetyl-glucosaminyl-decaprenyl diphosphate (R12077, EC 2.4.1.289). Catalysed by N-acetylglucosaminyl-diphospho-decaprenol L-rhamnosyltransferase: wbbL (4535765_03356).
3) Rhamnosyl-N-acetyl-glucosaminyl-decaprenyl diphosphate + UDP-alpha-D-galactofuranose <=> Glycolipid 3. UDP-alpha-D-galactofuranose + Rhamnosyl-N-acetyl-glucosaminyl-decaprenyl diphosphate <=> UDP + Glycolipid 3 (R12078, EC 2.4.1.287). Catalysed by rhamnopyranosyl-N-acetylglucosaminyl-diphospho-decaprenol beta-1,3/1,4-galactofuranosyltransferase: glfT1 (4535765_00264).
4) Glycolipid 3 <=> Glycolipid 4. UDP-alpha-D-galactofuranose + Glycolipid 3 <=> UDP + Glycolipid 4 (R12079, EC 2.4.1.287). Catalysed by rhamnopyranosyl-N-acetylglucosaminyl-diphospho-decaprenol beta-1,3/1,4-galactofuranosyltransferase: glfT1.
5) Glycolipid 4 <=> Glycolipid 5. UDP-alpha-D-galactofuranose + Glycolipid 4 <=> UDP + Glycolipid 5 (R12080, EC 2.4.1.288). Catalysed by galactofuranosylgalactofuranosylrhamnosyl-N-acetylglucosaminyl-diphospho-decaprenol beta-1,5/1,6-galactofuranosyltransferase: glfT2_1 (4535765_00212), glfT2_2 (4535765_00247).

## GABA (gamma-Aminobutyrate) shunt (module M00027, complete in this genome)
1) L-Glutamate <=> 4-Aminobutanoate. L-Glutamate <=> 4-Aminobutanoate + CO2 (R00261, EC 4.1.1.15). Catalysed by glutamate decarboxylase: gadA (4535765_03184), gadB (4535765_03961).
2) 4-Aminobutanoate <=> Succinate semialdehyde. 4-Aminobutanoate + 2-Oxoglutarate <=> Succinate semialdehyde + L-Glutamate (R01648, EC 2.6.1.19). Catalysed by 4-aminobutyrate aminotransferase: gabT2 (4535765_00587); 4-aminobutyrate aminotransferase / (S)-3-amino-2-methylpropionate transaminase / 5-aminovalerate transaminase: gabT (4535765_01565), puuE (4535765_02375).
3) Succinate semialdehyde <=> Succinate. Succinate semialdehyde + NAD+ + H2O <=> Succinate + NADH + H+ (R00713, EC 1.2.1.16). Catalysed by succinate-semialdehyde dehydrogenase / glutarate-semialdehyde dehydrogenase: gabD2 (4535765_00112), gabD_2 (4535765_01034), gabD_3 (4535765_01564), gabD6 (4535765_02371), gabD_4 (4535765_02376). Alternatively: Succinate semialdehyde + NADP+ + H2O <=> Succinate + NADPH + H+ (R00714, EC 1.2.1.16, 1.2.1.79). Catalysed by succinate-semialdehyde dehydrogenase / glutarate-semialdehyde dehydrogenase: gabD2, gabD_2, gabD_3, gabD6, gabD_4.

## Methionine degradation (module M00035, complete in this genome)
1) L-Methionine <=> S-Adenosyl-L-methionine. Orthophosphate + Diphosphate + S-Adenosyl-L-methionine <=> ATP + L-Methionine + H2O (R00177, EC 2.5.1.6). Catalysed by S-adenosylmethionine synthetase: metK (4535765_02190).
2) S-Adenosyl-L-methionine <=> S-Adenosyl-L-homocysteine. S-Adenosyl-L-methionine + DNA cytosine <=> S-Adenosyl-L-homocysteine + 5-Methylcytosine in DNA (R04858, EC 2.1.1.37). Catalysed by DNA (cytosine-5)-methyltransferase 1: hhaIM (4535765_00287), bspRIM (4535765_01521).
3) S-Adenosyl-L-homocysteine <=> L-Homocysteine. S-Adenosyl-L-homocysteine + H2O <=> Adenosine + L-Homocysteine (R00192, EC 3.13.2.1). Catalysed by adenosylhomocysteinase: ahcY (4535765_03340).
4) L-Serine + L-Homocysteine <=> L-Cystathionine. L-Serine + L-Homocysteine <=> L-Cystathionine + H2O (R01290, EC 4.2.1.22). Catalysed by cystathionine beta-synthase: cbs (4535765_01156).

## Adenine ribonucleotide biosynthesis, IMP => ADP,ATP (module M00049, complete in this genome)
1) IMP <=> N6-(1,2-Dicarboxyethyl)-AMP. GTP + IMP + L-Aspartate <=> GDP + Orthophosphate + N6-(1,2-Dicarboxyethyl)-AMP (R01135, EC 6.3.4.4). Catalysed by adenylosuccinate synthase: purA (4535765_03895).
2) N6-(1,2-Dicarboxyethyl)-AMP <=> AMP. N6-(1,2-Dicarboxyethyl)-AMP <=> Fumarate + AMP (R01083, EC 4.3.2.2). Catalysed by adenylosuccinate lyase: purB.
3) AMP <=> ADP. ATP + AMP <=> 2 ADP (R00127, EC 2.7.4.3). Catalysed by adenylate kinase: adk (4535765_03515).
4) ADP <=> ATP. ATP + NDP <=> ADP + Nucleoside triphosphate (R00331, EC 2.7.4.6). Catalysed by nucleoside-diphosphate kinase: ndkA.

## UDP-Glc biosynthesis, Glc => UDP-Glc (module M00549, complete in this genome)
1) alpha-D-Glucose <=> alpha-D-Glucose 6-phosphate. Reaction R01786 (glkA, nanK), as in step 1 of module M00001. Alternatively: Reaction R02189 (ppgK), as in step 1 of module M00001.
2) alpha-D-Glucose 6-phosphate <=> D-Glucose 1-phosphate. D-Glucose 1-phosphate <=> alpha-D-Glucose 6-phosphate (R00959, EC 5.4.2.2). Catalysed by phosphoglucomutase: pgm (4535765_03263).
3) D-Glucose 1-phosphate <=> UDP-glucose. UTP + D-Glucose 1-phosphate <=> Diphosphate + UDP-glucose (R00289, EC 2.7.7.9). Catalysed by UTP--glucose-1-phosphate uridylyltransferase: galU_1 (4535765_01066), galU_2 (4535765_04093).

## Glycine cleavage system (module M00621, complete in this genome)
1) Glycine + Lipoylprotein <=> [Protein]-S8-aminomethyldihydrolipoyllysine + CO2 (R03425, EC 1.4.4.2). Catalysed by glycine cleavage system P protein (glycine dehydrogenase): gcvP (4535765_02729).
2) [Protein]-S8-aminomethyldihydrolipoyllysine + Tetrahydrofolate <=> Dihydrolipoylprotein + 5,10-Methylenetetrahydrofolate + Ammonia (R04125, EC 2.1.2.10). Catalysed by glycine cleavage system T protein (aminomethyltransferase): gcvT_2 (4535765_03024).
3) Dihydrolipoylprotein <=> Lipoylprotein. Dihydrolipoylprotein + NAD+ <=> Lipoylprotein + NADH + H+ (R03815, EC 1.8.1.4). Catalysed by dihydrolipoyl dehydrogenase: lpd.
4) From the substrate of step 2: Glycine + Tetrahydrofolate <=> Ammonia + 5,10-Methylenetetrahydrofolate. Glycine + Tetrahydrofolate + NAD+ <=> 5,10-Methylenetetrahydrofolate + Ammonia + CO2 + NADH + H+ (R01221, EC 1.4.1.27). Catalysed by glycine cleavage system P protein (glycine dehydrogenase): gcvP; dihydrolipoyl dehydrogenase: lpd; glycine cleavage system T protein (aminomethyltransferase): gcvT_2; glycine cleavage system H protein: gcvH (4535765_02734).

## Catechol ortho-cleavage, catechol => 3-oxoadipate (module M00568, complete in this genome)
1) Catechol <=> cis,cis-Muconate. Catechol + Oxygen <=> cis,cis-Muconate (R00817, EC 1.13.11.1). Catalysed by catechol 1,2-dioxygenase: catA1 (4535765_04631).
2) cis,cis-Muconate <=> (S)-5-Oxo-2,5-dihydrofuran-2-acetate (R06989, EC 5.5.1.1). Catalysed by muconate cycloisomerase: catB (4535765_04630).
3) (S)-5-Oxo-2,5-dihydrofuran-2-acetate <=> 2-Oxo-2,3-dihydrofuran-5-acetate (R06990, EC 5.3.3.4). Catalysed by muconolactone D-isomerase: catC (4535765_04629).
4) 2-Oxo-2,3-dihydrofuran-5-acetate <=> 3-Oxoadipate. 2-Oxo-2,3-dihydrofuran-5-acetate + H2O <=> 3-Oxoadipate (R02991, EC 3.1.1.24). Catalysed by 3-oxoadipate enol-lactonase: catD_1 (4535765_01197); 3-oxoadipate enol-lactonase / 4-carboxymuconolactone decarboxylase: catD_6 (4535765_04606).

## Leucine biosynthesis, 2-oxoisovalerate => 2-oxoisocaproate (module M00432, complete in this genome)
1) 3-Methyl-2-oxobutanoic acid + Acetyl-CoA <=> alpha-Isopropylmalate. alpha-Isopropylmalate + CoA <=> Acetyl-CoA + 3-Methyl-2-oxobutanoic acid + H2O (R01213, EC 2.3.3.13). Catalysed by 2-isopropylmalate synthase: leuA_1 (4535765_00438), leuA_2 (4535765_04659).
2) alpha-Isopropylmalate => (2R,3S)-3-Isopropylmalate. alpha-Isopropylmalate <=> 2-Isopropylmaleate + H2O (R03968, EC 4.2.1.33). Catalysed by 3-isopropylmalate/(R)-2-methylmalate dehydratase large subunit: leuC (4535765_03152); 3-isopropylmalate/(R)-2-methylmalate dehydratase small subunit: leuD (4535765_03151). Then: (2R,3S)-3-Isopropylmalate <=> 2-Isopropylmaleate + H2O (R04001, EC 4.2.1.33). Catalysed by 3-isopropylmalate/(R)-2-methylmalate dehydratase large subunit: leuC; 3-isopropylmalate/(R)-2-methylmalate dehydratase small subunit: leuD.
3) (2R,3S)-3-Isopropylmalate <=> 4-Methyl-2-oxopentanoate. (2R,3S)-3-Isopropylmalate + NAD+ <=> (2S)-2-Isopropyl-3-oxosuccinate + NADH + H+ (R04426, EC 1.1.1.85). Catalysed by 3-isopropylmalate dehydrogenase: leuB (4535765_02824), leuB3 (4535765_03161). Then: 4-Methyl-2-oxopentanoate + CO2 <=> (2S)-2-Isopropyl-3-oxosuccinate (R01652). Non-enzymatic.

## dTDP-L-Rha biosynthesis, Glc-1P => dTDP-L-Rha (module M00793, complete in this genome)
1) D-Glucose 1-phosphate <=> dTDP-glucose. dTTP + D-Glucose 1-phosphate <=> Diphosphate + dTDP-glucose (R02328, EC 2.7.7.24). Catalysed by glucose-1-phosphate thymidylyltransferase: rmlA (4535765_00245).
2) dTDP-glucose <=> dTDP-4-oxo-6-deoxy-D-glucose. dTDP-glucose <=> dTDP-4-oxo-6-deoxy-D-glucose + H2O (R06513, EC 4.2.1.46). Catalysed by dTDP-glucose 4,6-dehydratase: rmlB (4535765_00246).
3) dTDP-4-oxo-6-deoxy-D-glucose <=> dTDP-4-dehydro-beta-L-rhamnose (R06514, EC 5.1.3.13). Catalysed by dTDP-4-dehydrorhamnose 3,5-epimerase: rmlC (4535765_00244).
4) dTDP-4-dehydro-beta-L-rhamnose <=> dTDP-L-rhamnose. dTDP-L-rhamnose + NADP+ <=> dTDP-4-dehydro-beta-L-rhamnose + NADPH + H+ (R02777, EC 1.1.1.133). Catalysed by dTDP-4-dehydrorhamnose reductase: rmlD (4535765_03357).

## Glycogen biosynthesis, glucose-1P => glycogen/starch (module M00854, complete in this genome)
1) D-Glucose 1-phosphate <=> UDP-glucose. Reaction R00289 (galU_1, galU_2), as in step 3 of module M00549.
2) UDP-glucose <=> Amylose. UDP-glucose + Amylose <=> UDP + Amylose (R00292, EC 2.4.1.11). Catalysed by glycogen synthase: 4535765_03197.
3) From the substrate of step 1: D-Glucose 1-phosphate <=> ADP-glucose. ATP + D-Glucose 1-phosphate <=> Diphosphate + ADP-glucose (R00948, EC 2.7.7.27). Catalysed by glucose-1-phosphate adenylyltransferase: glgC_1 (4535765_01349).
4) ADP-glucose <=> Amylose. Reaction R02421. No gene is listed for this step.
5) Amylose <=> Starch (R02110, EC 2.4.1.18). Catalysed by 1,4-alpha-glucan branching enzyme: glgB (4535765_01719); 1,4-alpha-glucan branching enzyme: 4535765_03196.

## Lipoic acid biosynthesis, plants and bacteria, octanoyl-ACP => dihydrolipoyl-E2/H (module M00881, complete in this genome)
1) Octanoyl-[acp] <=> [Lipoyl-carrier protein E2]-N6-octanoyl-L-lysine. Octanoyl-[acp] + Lipoyl-carrier protein E2 <=> [Lipoyl-carrier protein E2]-N6-octanoyl-L-lysine + Acyl-carrier protein (R12427, EC 2.3.1.181). Catalysed by lipoyl(octanoyl) transferase: lipB (4535765_03027).
2) [Lipoyl-carrier protein E2]-N6-octanoyl-L-lysine <=> Enzyme N6-(dihydrolipoyl)lysine. [Lipoyl-carrier protein E2]-N6-octanoyl-L-lysine + [Fe-S] cluster scaffold protein carrying a [4Fe-4S]2+ cluster + 2 S-Adenosyl-L-methionine + 2 Reduced [2Fe-2S] ferredoxin + 8 H+ <=> Enzyme N6-(dihydrolipoyl)lysine + [Fe-S] cluster scaffold protein + 2 Hydrogen sulfide + 4 Fe2+ + 2 L-Methionine + 2 5'-Deoxyadenosine + 2 Oxidized [2Fe-2S] ferredoxin (R12423, EC 2.8.1.8). Catalysed by lipoyl synthase: lipA (4535765_03028).
3) From the substrate of step 1: Octanoyl-[acp] <=> [Glycine cleavage system H]-N6-octanoyl-L-lysine. Octanoyl-[acp] + Glycine cleavage system H <=> [Glycine cleavage system H]-N6-octanoyl-L-lysine + Acyl-carrier protein (R12428, EC 2.3.1.181). Catalysed by lipoyl(octanoyl) transferase: lipB.
4) [Glycine cleavage system H]-N6-octanoyl-L-lysine <=> Dihydrolipoylprotein. [Glycine cleavage system H]-N6-octanoyl-L-lysine + [Fe-S] cluster scaffold protein carrying a [4Fe-4S]2+ cluster + 2 S-Adenosyl-L-methionine + 2 Reduced [2Fe-2S] ferredoxin + 8 H+ <=> Dihydrolipoylprotein + [Fe-S] cluster scaffold protein + 2 Hydrogen sulfide + 4 Fe2+ + 2 L-Methionine + 2 5'-Deoxyadenosine + 2 Oxidized [2Fe-2S] ferredoxin (R12424, EC 2.8.1.8). Catalysed by lipoyl synthase: lipA.

## Thiamine salvage pathway, HMP/HET => TMP (module M00899, complete in this genome)
1) 5-(2-Hydroxyethyl)-4-methylthiazole <=> 4-Methyl-5-(2-phosphooxyethyl)thiazole. ATP + 5-(2-Hydroxyethyl)-4-methylthiazole <=> ADP + 4-Methyl-5-(2-phosphooxyethyl)thiazole (R04448, EC 2.7.1.50). Catalysed by hydroxyethylthiazole kinase: thiM (4535765_00386).
2) New starting compound: 4-Amino-5-hydroxymethyl-2-methylpyrimidine <=> 4-Amino-2-methyl-5-(phosphooxymethyl)pyrimidine. ATP + 4-Amino-5-hydroxymethyl-2-methylpyrimidine <=> ADP + 4-Amino-2-methyl-5-(phosphooxymethyl)pyrimidine (R03471, EC 2.7.1.49). Catalysed by hydroxymethylpyrimidine/phosphomethylpyrimidine kinase: thiD (4535765_03861).
3) 4-Amino-2-methyl-5-(phosphooxymethyl)pyrimidine <=> 4-Amino-5-hydroxymethyl-2-methylpyrimidine diphosphate. ATP + 4-Amino-2-methyl-5-(phosphooxymethyl)pyrimidine <=> ADP + 4-Amino-5-hydroxymethyl-2-methylpyrimidine diphosphate (R04509, EC 2.7.4.7). Catalysed by hydroxymethylpyrimidine/phosphomethylpyrimidine kinase: thiD.
4) 4-Amino-5-hydroxymethyl-2-methylpyrimidine diphosphate + 4-Methyl-5-(2-phosphooxyethyl)thiazole <=> Thiamin monophosphate. 4-Amino-5-hydroxymethyl-2-methylpyrimidine diphosphate + 4-Methyl-5-(2-phosphooxyethyl)thiazole <=> Diphosphate + Thiamin monophosphate (R03223, EC 2.5.1.3). Catalysed by thiamine-phosphate pyrophosphorylase: thiE (4535765_03869).

## Serine biosynthesis, glycerate-3P => serine (module M00020, complete in this genome)
1) 3-Phospho-D-glycerate <=> 3-Phosphonooxypyruvate. 3-Phospho-D-glycerate + NAD+ <=> 3-Phosphonooxypyruvate + NADH + H+ (R01513, EC 1.1.1.95). Catalysed by D-3-phosphoglycerate dehydrogenase / 2-oxoglutarate reductase: serA (4535765_03162).
2) 3-Phosphonooxypyruvate <=> O-Phospho-L-serine. O-Phospho-L-serine + 2-Oxoglutarate <=> 3-Phosphonooxypyruvate + L-Glutamate (R04173, EC 2.6.1.52). Catalysed by phosphoserine aminotransferase: serC (4535765_00931).
3) O-Phospho-L-serine <=> L-Serine. O-Phospho-L-serine + H2O <=> L-Serine + Orthophosphate (R00582, EC 3.1.3.3). Catalysed by phosphoserine phosphatase: serB_1 (4535765_03210).

## C10-C20 isoprenoid biosynthesis, bacteria (module M00364, complete in this genome)
1) Dimethylallyl diphosphate + Isopentenyl diphosphate <=> Geranyl diphosphate. Dimethylallyl diphosphate + Isopentenyl diphosphate <=> Diphosphate + Geranyl diphosphate (R01658, EC 2.5.1.1). Catalysed by geranylgeranyl diphosphate synthase, type I: crtE (4535765_02985).
2) Geranyl diphosphate + Isopentenyl diphosphate <=> trans,trans-Farnesyl diphosphate. Geranyl diphosphate + Isopentenyl diphosphate <=> Diphosphate + trans,trans-Farnesyl diphosphate (R02003, EC 2.5.1.10). Catalysed by geranylgeranyl diphosphate synthase, type I: crtE.
3) trans,trans-Farnesyl diphosphate + Isopentenyl diphosphate <=> Geranylgeranyl diphosphate. trans,trans-Farnesyl diphosphate + Isopentenyl diphosphate <=> Diphosphate + Geranylgeranyl diphosphate (R02061, EC 2.5.1.29). Catalysed by geranylgeranyl diphosphate synthase, type I: crtE.

## Proline biosynthesis, glutamate => proline (module M00015, complete in this genome)
1) L-Glutamate <=> L-Glutamyl 5-phosphate. ATP + L-Glutamate <=> ADP + L-Glutamyl 5-phosphate (R00239, EC 2.7.2.11). Catalysed by glutamate 5-kinase: proB (4535765_01868).
2) L-Glutamyl 5-phosphate <=> L-Glutamate 5-semialdehyde. L-Glutamate 5-semialdehyde + Orthophosphate + NADP+ <=> L-Glutamyl 5-phosphate + NADPH + H+ (R03313, EC 1.2.1.41). Catalysed by glutamate-5-semialdehyde dehydrogenase: proA_2 (4535765_03142).
3) L-Glutamate 5-semialdehyde <=> (S)-1-Pyrroline-5-carboxylate. L-Glutamate 5-semialdehyde <=> (S)-1-Pyrroline-5-carboxylate + H2O (R03314). Non-enzymatic.
4) (S)-1-Pyrroline-5-carboxylate <=> L-Proline. L-Proline + NADP+ <=> (S)-1-Pyrroline-5-carboxylate + NADPH + H+ (R01251, EC 1.5.1.2). Catalysed by pyrroline-5-carboxylate reductase: proC (4535765_03693).

## Acylglycerol degradation (module M00098, complete in this genome)
1) Triacylglycerol <=> 1,2-Diacyl-sn-glycerol. Triacylglycerol + H2O <=> 1,2-Diacyl-sn-glycerol + Fatty acid (R02250, EC 3.1.1.3). Catalysed by triacylglycerol lipase: estB (4535765_01466).
2) 1,2-Diacyl-sn-glycerol <=> 1-Acylglycerol. 1,2-Diacyl-sn-glycerol + H2O <=> 1-Acylglycerol + Fatty acid (R02687, EC 3.1.1.3). Catalysed by triacylglycerol lipase: estB.
3) 1-Acylglycerol <=> Glycerol. 1-Acylglycerol + H2O <=> Glycerol + Fatty acid (R01351, EC 3.1.1.23). Catalysed by acylglycerol lipase: ytpA_1 (4535765_04625).

## Propanoyl-CoA metabolism, propanoyl-CoA => succinyl-CoA (module M00741, complete in this genome)
1) Propanoyl-CoA <=> (S)-Methylmalonyl-CoA. ATP + Propanoyl-CoA + HCO3- <=> ADP + Orthophosphate + (S)-Methylmalonyl-CoA (R01859, EC 6.4.1.3). Catalysed by acetyl-CoA/propionyl-CoA/long-chain acyl-CoA carboxylase, biotin carboxylase, biotin carboxyl carrier protein: accA1_2; acetyl-CoA/propionyl-CoA carboxylase carboxyl transferase subunit: accD5_3; propionyl-CoA/long-chain acyl-CoA carboxylase carboxyl transferase subunit: accD5_4; acyl-CoA carboxylase epsilon subunit: 4535765_03375.
2) (S)-Methylmalonyl-CoA <=> (R)-Methylmalonyl-CoA. (R)-Methylmalonyl-CoA <=> (S)-Methylmalonyl-CoA (R02765, EC 5.1.99.1). Catalysed by methylmalonyl-CoA/ethylmalonyl-CoA epimerase: 4535765_01714.
3) (R)-Methylmalonyl-CoA <=> Succinyl-CoA (R00833, EC 5.4.99.2). Catalysed by methylmalonyl-CoA mutase: mutA (4535765_02307), mutB_1 (4535765_02308); methylmalonyl-CoA mutase, N-terminal domain: mutB_2 (4535765_04392); methylmalonyl-CoA mutase, C-terminal domain: scpA_2 (4535765_04391).

## Dissimilatory nitrate reduction, nitrate => ammonia (module M00530, complete in this genome)
1) Nitrate <=> Nitrite. Nitrite + Acceptor + H2O <=> Nitrate + Reduced acceptor (R00798, EC 1.7.99.-). Catalysed by nitrate reductase / nitrite oxidoreductase, alpha subunit: narG (4535765_01986); nitrate reductase / nitrite oxidoreductase, beta subunit: narH (4535765_01987); nitrate reductase gamma subunit: narI (4535765_01989). Alternatively: Nitrate + Hydroquinone <=> Nitrite + Quinone + H2O (R09497, EC 1.7.5.1). Catalysed by nitrate reductase / nitrite oxidoreductase, alpha subunit: narG; nitrate reductase / nitrite oxidoreductase, beta subunit: narH; nitrate reductase gamma subunit: narI.
2) Nitrite <=> Ammonia. Ammonia + 3 NAD+ + 2 H2O <=> Nitrite + 3 NADH + 3 H+ (R00787, EC 1.7.1.15). Catalysed by nitrite reductase (NADH) large subunit: rubB_1 (4535765_03303); nitrite reductase (NADH) small subunit: nirD (4535765_03302).

## Pyruvate oxidation, pyruvate => acetyl-CoA (module M00307, complete in this genome)
1) Pyruvate + Thiamin diphosphate => 2-(alpha-Hydroxyethyl)thiamine diphosphate. Pyruvate + Thiamin diphosphate <=> 2-(alpha-Hydroxyethyl)thiamine diphosphate + CO2 (R00014, EC 1.2.4.1, 2.2.1.6). Catalysed by pyruvate dehydrogenase E1 component: aceE (4535765_03060); acetolactate synthase I/II/III large subunit: ilvB4, ilvB1; acetolactate synthase I/III small subunit: ilvN.
2) 2-(alpha-Hydroxyethyl)thiamine diphosphate + Enzyme N6-(lipoyl)lysine <=> [Dihydrolipoyllysine-residue acetyltransferase] S-acetyldihydrolipoyllysine + Thiamin diphosphate (R03270, EC 1.2.4.1). Catalysed by pyruvate dehydrogenase E1 component: aceE.
3) [Dihydrolipoyllysine-residue acetyltransferase] S-acetyldihydrolipoyllysine => Acetyl-CoA + Enzyme N6-(dihydrolipoyl)lysine. Acetyl-CoA + Enzyme N6-(dihydrolipoyl)lysine <=> CoA + [Dihydrolipoyllysine-residue acetyltransferase] S-acetyldihydrolipoyllysine (R02569, EC 2.3.1.12). Catalysed by pyruvate dehydrogenase E2 component (dihydrolipoyllysine-residue acetyltransferase): pdhC_2 (4535765_03026).
* Alternative to steps 1-3: Pyruvate <=> Acetyl-CoA. Pyruvate + CoA + NAD+ <=> Acetyl-CoA + CO2 + NADH + H+ (R00209, EC 1.2.1.104). Catalysed by pyruvate dehydrogenase E1 component: aceE; dihydrolipoyl dehydrogenase: lpd; pyruvate dehydrogenase E2 component (dihydrolipoyllysine-residue acetyltransferase): pdhC_2. Alternatively: 2 Reduced ferredoxin + Acetyl-CoA + CO2 + 2 H+ <=> 2 Oxidized ferredoxin + Pyruvate + CoA (R01196, EC 1.2.7.11). Catalysed by 2-oxoglutarate/2-oxoacid ferredoxin oxidoreductase subunit alpha: 4535765_04272; 2-oxoglutarate/2-oxoacid ferredoxin oxidoreductase subunit beta: 4535765_04271.
4) Enzyme N6-(dihydrolipoyl)lysine <=> Enzyme N6-(lipoyl)lysine. Reaction R07618 (lpd), as in step 6 of module M00009.

## Phosphatidylethanolamine (PE) biosynthesis, PA => PS => PE (module M00093, complete in this genome)
1) Phosphatidate <=> CDP-diacylglycerol. CTP + Phosphatidate <=> Diphosphate + CDP-diacylglycerol (R01799, EC 2.7.7.41). Catalysed by phosphatidate cytidylyltransferase: cdsA (4535765_01932).
2) CDP-diacylglycerol <=> Phosphatidylserine. CDP-diacylglycerol + L-Serine <=> CMP + Phosphatidylserine (R01800, EC 2.7.8.8). Catalysed by CDP-diacylglycerol---serine O-phosphatidyltransferase: 4535765_03844.
3) Phosphatidylserine <=> Phosphatidylethanolamine. Phosphatidylserine <=> Phosphatidylethanolamine + CO2 (R02055, EC 4.1.1.65). Catalysed by phosphatidylserine decarboxylase: 4535765_03843.

## Arginine biosynthesis, ornithine => arginine (module M00844, complete in this genome)
1) Carbamoyl phosphate + L-Ornithine <=> L-Citrulline. Carbamoyl phosphate + L-Ornithine <=> Orthophosphate + L-Citrulline (R01398, EC 2.1.3.3). Catalysed by ornithine carbamoyltransferase: argF (4535765_02773).
2) L-Citrulline + L-Aspartate <=> N-(L-Arginino)succinate. ATP + L-Citrulline + L-Aspartate <=> AMP + Diphosphate + N-(L-Arginino)succinate (R01954, EC 6.3.4.5). Catalysed by argininosuccinate synthase: argG (4535765_02771).
3) N-(L-Arginino)succinate <=> L-Arginine + Fumarate. N-(L-Arginino)succinate <=> Fumarate + L-Arginine (R01086, EC 4.3.2.1). Catalysed by argininosuccinate lyase: argH (4535765_02770).

## GDP-Man biosynthesis, Fru-6P => GDP-Man (module M01000, complete in this genome)
1) D-Fructose 6-phosphate <=> D-Mannose 6-phosphate. D-Mannose 6-phosphate <=> D-Fructose 6-phosphate (R00772, EC 5.3.1.8). Catalysed by mannose-6-phosphate isomerase: manA2 (4535765_03345).
2) D-Mannose 6-phosphate <=> D-Mannose 1-phosphate (R01818, EC 5.4.2.8). Catalysed by phosphomannomutase: manB (4535765_03347), 4535765_03409.
3) D-Mannose 1-phosphate <=> GDP-mannose. GTP + D-Mannose 1-phosphate <=> Diphosphate + GDP-mannose (R00885, EC 2.7.7.13). Catalysed by mannose-1-phosphate guanylyltransferase: glgC_2 (4535765_03355).

## Cysteine biosynthesis, serine => cysteine (module M00021, complete in this genome)
1) L-Serine <=> O-Acetyl-L-serine. L-Serine + Acetyl-CoA <=> O-Acetyl-L-serine + CoA (R00586, EC 2.3.1.30). Catalysed by serine O-acetyltransferase: cysE (4535765_04217).
2) O-Acetyl-L-serine + Hydrogen sulfide <=> L-Cysteine. O-Acetyl-L-serine + Hydrogen sulfide <=> L-Cysteine + Acetate (R00897, EC 2.5.1.47). Catalysed by cysteine synthase: cysK (4535765_03667), cysK_M (4535765_04218).

## UDP-Gal biosynthesis, Gal => UDP-Gal (module M00554, complete in this genome)
1) alpha-D-Galactose <=> alpha-D-Galactose 1-phosphate. ATP + alpha-D-Galactose <=> ADP + alpha-D-Galactose 1-phosphate (R01092, EC 2.7.1.6). Catalysed by galactokinase: galK (4535765_03990).
2) alpha-D-Galactose 1-phosphate <=> UDP-alpha-D-galactose. UDP-glucose + alpha-D-Galactose 1-phosphate <=> D-Glucose 1-phosphate + UDP-alpha-D-galactose (R00955, EC 2.7.7.12). Catalysed by UDPglucose--hexose-1-phosphate uridylyltransferase: galT (4535765_03991).

## Phosphate acetyltransferase-acetate kinase pathway, acetyl-CoA => acetate (module M00579, complete in this genome)
1) Acetyl-CoA <=> Acetyl phosphate. Acetyl-CoA + Orthophosphate <=> CoA + Acetyl phosphate (R00230, EC 2.3.1.8). Catalysed by phosphate acetyltransferase: pta (4535765_03875).
2) Acetyl phosphate <=> Acetate. ATP + Acetate <=> ADP + Acetyl phosphate (R00315, EC 2.7.2.1). Catalysed by acetate kinase: askA (4535765_03874).

## Proline degradation, proline => glutamate (module M00970, complete in this genome)
1) L-Proline <=> (S)-1-Pyrroline-5-carboxylate. L-Proline + Quinone <=> (S)-1-Pyrroline-5-carboxylate + Hydroquinone (R01253, EC 1.5.5.2). Catalysed by RHH-type transcriptional regulator, proline utilization regulon repressor / proline dehydrogenase / delta 1-pyrroline-5-carboxylate dehydrogenase: rocA (4535765_04180).
2) (S)-1-Pyrroline-5-carboxylate <=> L-Glutamate 5-semialdehyde. L-Glutamate 5-semialdehyde <=> (S)-1-Pyrroline-5-carboxylate + H2O (R03314). Non-enzymatic.
3) L-Glutamate 5-semialdehyde <=> L-Glutamate. L-Glutamate 5-semialdehyde + NADP+ + H2O <=> L-Glutamate + NADPH + H+ (R13148, EC 1.2.1.88). Catalysed by RHH-type transcriptional regulator, proline utilization regulon repressor / proline dehydrogenase / delta 1-pyrroline-5-carboxylate dehydrogenase: rocA.

## UDP-ManNAcA biosynthesis, UDP-GlcNAc => UDP-ManNAcA (module M01014, complete in this genome)
1) UDP-N-acetyl-alpha-D-glucosamine <=> UDP-N-acetyl-D-mannosamine (R00420, EC 5.1.3.14). Catalysed by UDP-N-acetylglucosamine 2-epimerase (non-hydrolysing): mnaA (4535765_00195).
2) UDP-N-acetyl-D-mannosamine <=> UDP-N-acetyl-D-mannosaminouronate. UDP-N-acetyl-D-mannosamine + 2 NAD+ + H2O <=> UDP-N-acetyl-D-mannosaminouronate + 2 NADH + 2 H+ (R03317, EC 1.1.1.336). Catalysed by UDP-N-acetyl-D-mannosaminuronic acid dehydrogenase: udg (4535765_00196).

## UDP-Galf biosynthesis, UDP-Glc => UDP-Galf (module M01004, complete in this genome)
1) UDP-glucose <=> UDP-alpha-D-galactose (R00291, EC 5.1.3.2). Catalysed by UDP-glucose 4-epimerase: galE_1 (4535765_02053), 4535765_02779, galE_2 (4535765_03690).
2) UDP-alpha-D-galactose <=> UDP-alpha-D-galactofuranose (R00505, EC 5.4.99.9). Catalysed by UDP-galactopyranose mutase: glf (4535765_00211).

## Meromycolic acid biosynthesis, initiation and elongation FAS II (KasA and KasB) (module M00886, partly present)
1) Acetyl-CoA <=> Malonyl-CoA. Reaction R00742 (4535765_03319, accA1_2, accD5_3), as in step 1 of module M00885.
2) Malonyl-CoA + Acyl-carrier protein <=> Malonyl-[acyl-carrier protein]. Reaction R01626 (fabD, fabF_1), as in step 2 of module M00885.
3) Long-chain acyl-CoA + Malonyl-[acyl-carrier protein] => Long-chain 3-oxoacyl-[acyl-carrier protein]. Reaction R13257 (fabH_2), as in step 3 of module M00885.
4) From the product of step 2: Long-chain acyl-[acyl-carrier protein] + Malonyl-[acyl-carrier protein] => Long-chain 3-oxoacyl-[acyl-carrier protein]. Reaction R13258 (fabF_2), as in step 4 of module M00885.
5) Long-chain 3-oxoacyl-[acyl-carrier protein] => Long-chain (3R)-3-hydroxyacyl-[acyl-carrier protein]. Reaction R13259 (fabG1_3), as in step 5 of module M00885.
6) Long-chain (3R)-3-hydroxyacyl-[acyl-carrier protein] => Long-chain trans-2-enoyl-[acyl-carrier protein]. Reaction R13260 (4535765_03637, 4535765_03636), as in step 6 of module M00885.
7) Long-chain trans-2-enoyl-[acyl-carrier protein] => Long-chain acyl-[acyl-carrier protein]. Reaction R13261 (inhA), as in step 7 of module M00885.
